Cardiolipin Biosynthesis CL(10:0/i-21:0/i-21:0/i-21:0) (SMP0182379, PW184071)

Organism: Homo sapiens
Category: Metabolite Pathway / Metabolic

Summary
Cardiolipin (CL) is an important component of the inner mitochondrial membrane where it constitutes about 20% of the total lipid composition. It is essential for the optimal function of numerous enzymes that are involved in mitochondrial energy metabolism (Wikipedia). Cardiolipin biosynthesis occurs mainly in the mitochondria, but there also exists an alternative synthesis route for CDP-diacylglycerol that takes place in the endoplasmic reticulum. This second route may supplement this pathway. All membrane-localized enzymes are coloured dark green in the image. First, dihydroxyacetone phosphate (or glycerone phosphate) from glycolysis is used by the cytosolic enzyme glycerol-3-phosphate dehydrogenase [NAD(+)] to synthesize sn-glycerol 3-phosphate. Second, the mitochondrial outer membrane enzyme glycerol-3-phosphate acyltransferase esterifies an acyl-group to the sn-1 position of sn-glycerol 3-phosphate to form 1-acyl-sn-glycerol 3-phosphate (lysophosphatidic acid or LPA). Third, the enzyme 1-acyl-sn-glycerol-3-phosphate acyltransferase converts LPA into phosphatidic acid (PA or 1,2-diacyl-sn-glycerol 3-phosphate) by esterifying an acyl-group to the sn-2 position of the glycerol backbone. PA is then transferred to the inner mitochondrial membrane to continue cardiolipin synthesis. Fourth, magnesium-dependent phosphatidate cytidylyltransferase catalyzes the conversion of PA into CDP-diacylglycerol. Fifth, CDP-diacylglycerol--glycerol-3-phosphate 3-phosphatidyltransferase synthesizes phosphatidylglycerophosphate (PGP). Sixth, phosphatidylglycerophosphatase and protein-tyrosine phosphatase dephosphorylates PGP to form phosphatidylglycerol (PG). Last, cardiolipin synthase catalyzes the synthesis of cardiolipin by transferring a phosphatidyl group from a second CDP-diacylglycerol to PG. It requires a divalent metal cation cofactor.

Proteins
Glycerol-3-phosphate dehydrogenase [NAD(+)], cytoplasmic (GPD1, P21695); 1-Acyl-sn-glycerol-3-phosphate acyltransferase epsilon (AGPAT5, Q9NUQ2); Phosphatidate cytidylyltransferase 2 (CDS2, O95674); CDP-diacylglycerol--glycerol-3-phosphate 3-phosphatidyltransferase, mitochondrial (PGS1, Q32NB8); Phosphatidylglycerophosphatase and protein-tyrosine phosphatase 1 (PTPMT1, Q8WUK0); Cardiolipin synthase (CRLS1, Q9UJA2); Glycerol-3-phosphate acyltransferase

Genes in the diagram
GPAM

Metabolites
CDP-DG(i-21:0/i-21:0); Coenzyme A; Cytidine monophosphate; Cytidine triphosphate; Decanoyl-CoA; Dihydroxyacetone phosphate; Glycerol 3-phosphate; Hydrogen Ion; Isoheneicosanoyl-CoA; LysoPA(10:0/0:0); NAD; NADH; PA(10:0/i-21:0); PG(16:0/16:0); Phosphate; Pyrophosphate; Water

Reactions among these elements
1. Dihydroxyacetone phosphate + NADH => Glycerol 3-phosphate + NAD; catalysed by Glycerol-3-phosphate dehydrogenase [NAD(+)], cytoplasmic (GPD1)
2. Decanoyl-CoA + Glycerol 3-phosphate => Coenzyme A + LysoPA(10:0/0:0); catalysed by Glycerol-3-phosphate acyltransferase (GPAM), glycerol-3-phosphate acyltransferase
3. LysoPA(10:0/0:0) + Isoheneicosanoyl-CoA => Coenzyme A + PA(10:0/i-21:0); catalysed by 1-Acyl-sn-glycerol-3-phosphate acyltransferase epsilon

References
PMID 16678169, PMID 21173190, PMID 22409430, PMID 18238778, PMID 16460752, PMID 24549054, PMID 7772607, PMID 14702039, PMID 17974005